Nitrogen metabolism in Saccharomyces cerevisiae S288C
Subsystem of Model Exported from COBRA Toolbox (hongzhonglu/yeast_GEM_multi_omics_analysis), a genome-scale metabolic model of Saccharomyces cerevisiae S288C. It holds 3 reactions.

1. bicarbonate formation (r_1664)
   CO2 + H2O <=> bicarbonate + H+  (cytoplasm)

2. bicarbonate formation (r_1665)
   CO2 + H2O <=> bicarbonate + H+  (cytoplasm)

3. bicarbonate formation (r_1668)
   CO2 + H2O <=> bicarbonate + H+  (cytoplasm)